Lysine degradation in Salmonella enterica subsp. enterica serovar Typhi str. CT18
Subsystem of KBase model GCF_000195995.1, a genome-scale metabolic model of Salmonella enterica subsp. enterica serovar Typhi str. CT18. It holds 4 reactions and 4 genes.
The model file names no subsystems; reactions are grouped by the subsystem or pathway that their identifiers have in BiGG, VMH, KEGG or MetaCyc, so a group may be only a fragment of its pathway.

- L-Lysine + H+ => CO2 + Cadaverine in the cytosol. L-lysine carboxy-lyase (cadaverine-forming) (EC 4.1.1.18), encoded by STY2806 or STY0259. KEGG R00462.
- 2-Oxo-6-aminocaproate => H2O + H+ + delta1-Piperideine-2-carboxylate in the cytosol. 6-Amino-2-oxohexanoate cyclation, no gene assigned. KEGG R04175.
- L-Lysine <=> L-beta-Lysine in the cytosol. L-Lysine 2,3-aminomutase (EC 5.4.3.2), encoded by STY4693. KEGG R00461.
- NADH + H+ + Crotonyl-CoA => NAD + Butyryl-CoA in the cytosol. Butanoyl-CoA:(acceptor) 2,3-oxidoreductase (EC 1.3.1.44, 1.3.8.1), encoded by STY0354. KEGG R01171.

Genes: STY2806, STY0259, STY4693, STY0354